Lactobacillus rhamnosus strain LR5 (Tjmoutinho/Lactobacillus): Peptidoglycan biosynthesis
Organism: Lacticaseibacillus rhamnosus
7 reactions and 5 genes.
The model file names no subsystems; reactions are grouped by the subsystem or pathway that their identifiers have in BiGG, VMH, KEGG or MetaCyc, so a group may be only a fragment of its pathway.

1. UDP-N-acetylmuramoyl-L-alanyl-D-glutamate:L-lysine gamma-ligase (ADP-forming) (rxn02009_c), EC 6.3.2.7
   ATP + L-Lysine + UDP-N-acetylmuramoyl-L-alanyl-D-glutamate <=> ADP + Phosphate + H+ + UDP-N-acetylmuramoyl-L-alanyl-D-glutamyl-L-lysine  (cytosol)
   Genes: 47715_._310_._peg_._664

2. Undecaprenyl-diphosphate phosphohydrolase (rxn03901_c), EC 3.6.1.27
   H2O + Bactoprenyl diphosphate => Phosphate + 2 H+ + Undecaprenylphosphate  (cytosol)
   Genes: 47715_._310_._peg_._859

3. UDPMurAc(oyl-L-Ala-D-gamma-Glu-L-Lys-D-Ala-D-Ala):undecaprenyl-phosphate phospho-N-acetylmuramoyl-pentapeptide-transferase (rxn03903_c), EC 2.7.8.13
   Undecaprenylphosphate + UDPMurAc(oyl-L-Ala-D-gamma-Glu-L-Lys-D-Ala-D-Ala) <=> UMP + MurAc(oyl-L-Ala-D-gamma-Glu-L-Lys-D-Ala-D-Ala)-diphospho- undecaprenol  (cytosol)
   Genes: 47715_._310_._peg_._1243

4. UDP-N-acetylmuramoyl-L-alanyl-gamma-D-glutamyl-meso-2,6-diaminopimeloyl-D-alanyl-D-alanine:undecaprenyl-phosphate phospho-N-acetylmuramoyl-pentapeptide-transferase (rxn03904_c), EC 2.7.8.13
   Undecaprenylphosphate + UDP-N-acetylmuramoyl-L-alanyl-D-glutamyl-6-carboxy-L-lysyl-D-alanyl- D-alanine <=> UMP + Undecaprenyl-diphospho-N-acetylmuramoyl-L-alanyl-D-glutamyl-meso-2-6-diaminopimeloyl-D-alanyl-D-alanine  (cytosol)
   Genes: 47715_._310_._peg_._1243

5. UDP-N-acetyl-D-glucosamine:undecaprenyl-diphospho-N-acetylmuramoyl-L-alanyl-gamma-D-glutamyl-meso-2,6-diaminopimeloyl-D-alanyl-D-alanine 4-beta-N-acetylglucosaminlytransferase (rxn03408_c), EC 2.4.1.227
   UDP-N-acetylglucosamine + Undecaprenyl-diphospho-N-acetylmuramoyl-L-alanyl-D-glutamyl-meso-2-6-diaminopimeloyl-D-alanyl-D-alanine <=> UDP + Undecaprenyl-diphospho-N-acetylmuramoyl--N-acetylglucosamine-L-ala-D-glu-meso-2-6-diaminopimeloyl-D-ala-D-ala  (cytosol)
   Genes: 47715_._310_._peg_._1245

6. UDP-N-acetyl-D-glucosamine:N-acetyl-alpha-D-muramyl(oyl-L-Ala-gamma-D-Glu-L-Lys-D-Ala-D-Ala)-diphosphoundecaprenol 4-beta-N-acetylglucosaminlytransferase (rxn03933_c), EC 2.4.1.227
   UDP-N-acetylglucosamine + MurAc(oyl-L-Ala-D-gamma-Glu-L-Lys-D-Ala-D-Ala)-diphospho- undecaprenol <=> UDP + Undecaprenyl-diphospho-N-acetylmuramoyl-(N-acetylglucosamine)-L-alanyl-gamma-D-glutamyl-L-lysyl-D-alanyl-D-alanine  (cytosol)
   Genes: 47715_._310_._peg_._1245

7. Undecaprenyl-diphospho-N-acetylmuramoyl-(N-acetylglucosamine)-L-alanyl-gamma-D-glutamyl-L-lysyl-D-alanyl-D-alanine:ammonia ligase (ADP-forming) (rxn03407_c), EC 6.3.5.-
   ATP + NH3 + Undecaprenyl-diphospho-N-acetylmuramoyl-(N-acetylglucosamine)-L-alanyl-gamma-D-glutamyl-L-lysyl-D-alanyl-D-alanine => ADP + Phosphate + H+ + Undecaprenyl-diphospho-N-acetylmuramoyl-(N-acetylglucosamine)-L-alanyl-D-isoglutaminyl-L-lysyl-D-alanyl-D-alanine  (cytosol)
   Genes: 47715_._310_._peg_._1611

Genes: 47715_._310_._peg_._1245, 47715_._310_._peg_._1243, 47715_._310_._peg_._664, 47715_._310_._peg_._1611, 47715_._310_._peg_._859